AGORA 1.03 Staphylococcus arlettae CVD059: Lysine metabolism
Organism: Staphylococcus arlettae CVD059
9 reactions and 11 genes.

- L-3-Aminobutyryl-CoA + H+ => crotonoyl-CoA(4-) + Ammonium in the cytosol. 3-aminobutyryl-CoA ammonia-lyase, encoded by g.25560.CDS.1862.
- N2-Acetyl-L-aminoadipyl-delta-phosphate + NADPH => N2-Acetyl-L-aminoadipate semialdehyde + NADP+ + phosphate in the cytosol. Lysine biosynthesis AAA pathway 2/AcetylCoA to Lysine, encoded by g.25560.CDS.2322.
- 2-Oxoglutarate + N6-Acetyl-LL-2,6-diaminoheptanedioate <=> N Acetyl L 2 amino 6 oxopimelate + L-glutamate(1-) in the cytosol. Acetyl-L,L-diaminopimelate aminotransferase, encoded by g.25560.CDS.1211.
- 2-Oxoglutarate + N-Succinyl-LL-2,6-diaminoheptanedioate <=> L-glutamate(1-) + N-Succinyl-2-L-amino-6-oxoheptanedioate in the cytosol. succinyldiaminopimelate transaminase (EC 2.6.1.17), encoded by g.25560.CDS.876.
- H2O + N6-Acetyl-LL-2,6-diaminoheptanedioate <=> LL-2,6-Diaminoheptanedioate + acetate in the cytosol. N-acetyl-L,L-diaminopimelate deacetylase (EC 3.5.1.47), encoded by g.25560.CDS.2126 or g.25560.CDS.2224.
- LL-2,6-Diaminoheptanedioate <=> meso-2,6-Diaminoheptanedioate in the cytosol. diaminopimelate epimerase (EC 5.1.1.7), encoded by g.25560.CDS.2116 or g.25560.CDS.2371.
- meso-2,6-Diaminoheptanedioate + H+ => CO2 + L-lysinium(1+) in the cytosol. diaminopimelate decarboxylase (EC 4.1.1.20), encoded by g.25560.CDS.2436 or g.25560.CDS.2044.
- H+ + L-lysinium(1+) => 1,5-Diaminopentane + CO2 in the cytosol. lysine decarboxylase (EC 4.1.1.18), encoded by g.25560.CDS.1116.
- L-2-Amino-6-oxopimelate => H2O + H+ + 2,3,4,5-Tetrahydrodipicolinate in the cytosol. L-2-Amino-6-oxopimelate conversion to 2,3,4,5-Tetrahydrodipicolinate (spontaneous), encoded by unknown gene.

Genes: g.25560.CDS.1862, g.25560.CDS.2322, g.25560.CDS.1211, g.25560.CDS.2126, g.25560.CDS.2224, g.25560.CDS.2436, g.25560.CDS.2044, g.25560.CDS.2116, g.25560.CDS.2371, g.25560.CDS.1116, g.25560.CDS.876